Butirosin and neomycin biosynthesis in Staphylococcus aureus (strain TCH60)
Subsystem of Path2Models BMID000000142816, a genome-scale metabolic model of Staphylococcus aureus (strain TCH60). It holds 3 reactions and 2 genes.
The model assigns no subsystems; reactions are grouped by the KEGG pathway of their KEGG reaction, so a group may be only a fragment of its pathway. Arrows are two-way because the pipeline did not curate directions.

1. ATP:D-glucose 6-phosphotransferase, EC 2.7.1.1, 2.7.1.2
   H(+) + beta-D-glucose 6-phosphate(2-) + ADP <-> ATP + D-glucopyranose  (intracellular)
   Genes: HMPREF0772_11594

2. FMNH2:NADP+ oxidoreductase, EC 1.5.1.-, 1.5.1.29, 1.5.1.38, 1.5.1.39
   2 H(+) + flavin mononucleotide + NADPH <-> FMNH2 + NADP(+)  (intracellular)
   Genes: HMPREF0772_10155

3. FMNH2:NAD+ oxidoreductase, EC 1.5.1.-, 1.5.1.29, 1.5.1.39, 1.5.1.41, 1.5.1.42
   2 H(+) + NADH(2-) + flavin mononucleotide <-> FMNH2 + NAD(+)  (intracellular)
   Genes: HMPREF0772_10155

Genes: HMPREF0772_11594, HMPREF0772_10155